peptidoglycan recycling I in an organism or community that the file does not name
Subsystem of GCF_000154205.1_ASM15420v1_genomic (zimmmermann-kogadeeva-group/GEMsembler), a genome-scale metabolic model of an organism or community that the file does not name. It holds 13 reactions and 4 genes.

1. chitobiose N-acetylglucosaminohydrolase, EC 3.2.1.52, 3.2.1.29, 3.2.1.30
   H2O + Chitobiose -> 2 N-Acetyl-D-glucosamine  (cytosol)
   Genes: NZ_DS362242.1_25863_23671
   KEGG R00022, R06141; MetaNetX MNXR95628

2. Phosphoenolpyruvate:UDP-N-acetyl-D-glucosamine 1-carboxyvinyl-transferase, EC 2.5.1.7
   Phosphoenolpyruvate + UDP-N-acetylglucosamine -> Phosphate + UDP-N-acetylglucosamine enolpyruvate  (cytosol)
   Genes: NZ_DS362242.1_37941_39245
   KEGG R00660; MetaNetX MNXR105032

3. UDP-N-acetylmuramate:NADP+ oxidoreductase, EC 1.3.1.98, 1.1.1.158
   H+ + NADH + UDP-N-acetylglucosamine enolpyruvate -> NAD + UDP-MurNAc  (cytosol)
   Genes: NZ_DS362249.1_163262_162297
   MetaNetX MNXR108012

4. UDP-N-acetylmuramate:NADP+ oxidoreductase, EC 1.3.1.98, 1.1.1.158
   H+ + NADPH + UDP-N-acetylglucosamine enolpyruvate -> NADP + UDP-MurNAc  (cytosol)
   Genes: NZ_DS362249.1_163262_162297
   MetaNetX MNXR105041

5. beta-D-Galactosyl-1,4-beta-D-glucosylceramide N-acetylhexosaminohydrolase, EC 3.2.1.52, 3.2.1.29, 3.2.1.30
   H2O + GA2 -> LacCer + N-Acetyl-D-chondrosamine  (cytosol)
   Genes: NZ_DS362242.1_25863_23671
   KEGG R03492, R06001; MetaNetX MNXR108207

6. Trihexosylceramide N-acetylhexosaminohydrolase, EC 3.2.1.52, 3.2.1.29, 3.2.1.30
   H2O + Globoside -> N-Acetyl-D-chondrosamine + Trihexosylceramide  (cytosol)
   Genes: NZ_DS362242.1_25863_23671
   KEGG R04184, R05963; MetaNetX MNXR108717

7. N-Acetyl-D-galactosaminyl-(N-acetylneuraminyl)-D-galactosyl-D- glucosylceramide N-acetylhexosaminohydrolase, EC 3.2.1.52, 3.2.1.29, 3.2.1.30
   H2O + GM2 -> N-Acetyl-D-chondrosamine + GM3  (cytosol)
   Genes: NZ_DS362242.1_25863_23671
   KEGG R04586, R06004; MetaNetX MNXR108983

8. N-acetylmuramate 6-phosphate hydro-lyase (N-acetyl-D-glucosamine 6-phosphate forming), EC 4.2.1.126
   H2O + MurNAc 6-phosphate -> H+ + D-Lactate + N-Acetyl-D-glucosamine 6-phosphate  (cytosol)
   Genes: NZ_DS362233.1_66018_66806
   KEGG R08555; MetaNetX MNXR95273

9. chitobiose N-acetylglucosaminohydrolase, EC 3.2.1.52, 3.2.1.29, 3.2.1.30
   H2O + Chitobiose -> 2 N-Acetyl-beta-D-glucosamine  (cytosol)
   Genes: NZ_DS362242.1_25863_23671

10. beta-D-Galactosyl-1,4-beta-D-glucosylceramide N-acetylhexosaminohydrolase, EC 3.2.1.52, 3.2.1.29, 3.2.1.30
   H2O + GA2 -> LacCer + N-Acetyl-beta-D-galactosamine  (cytosol)
   Genes: NZ_DS362242.1_25863_23671

11. Trihexosylceramide N-acetylhexosaminohydrolase, EC 3.2.1.52, 3.2.1.29, 3.2.1.30
   H2O + Globoside -> Trihexosylceramide + N-Acetyl-beta-D-galactosamine  (cytosol)
   Genes: NZ_DS362242.1_25863_23671

12. N-Acetyl-D-galactosaminyl-(N-acetylneuraminyl)-D-galactosyl-D- glucosylceramide N-acetylhexosaminohydrolase, EC 3.2.1.52, 3.2.1.29, 3.2.1.30
   H2O + GM2 -> GM3 + N-Acetyl-beta-D-galactosamine  (cytosol)
   Genes: NZ_DS362242.1_25863_23671

13. N-acetylmuramate 6-phosphate hydro-lyase (N-acetyl-D-glucosamine 6-phosphate forming), EC 4.2.1.126
   H2O + 2-acetamido-3-O-[(1R)-1-carboxylatoethyl]-2-deoxy-6-O-phosphonato-beta-D-glucopyranose -> D-Lactate + N-Acetyl-D-glucosamine 6-phosphate  (cytosol)
   Genes: NZ_DS362233.1_66018_66806

Genes: NZ_DS362242.1_25863_23671, NZ_DS362242.1_37941_39245, NZ_DS362249.1_163262_162297, NZ_DS362233.1_66018_66806